Atrazine degradation in Lactobacillus johnsonii 16
Subsystem of Lactobacillus johnsonii 16 (Tjmoutinho/Lactobacillus), a genome-scale metabolic model of Lactobacillus johnsonii 16. It holds 4 reactions and 3 genes.
The model file names no subsystems; reactions are grouped by the subsystem or pathway that their identifiers have in BiGG, VMH, KEGG or MetaCyc, so a group may be only a fragment of its pathway.

- H2O + H+ + Cyromazine ⇌ NH3 + N-Cyclopropylammeline in the cytosol. rxn04779 (EC 3.5.4.-), encoded by 1033983_._3_._peg_._1794.
- H2O + H+ + N-Cyclopropylammeline ⇌ NH3 + N-Cyclopropylammelide in the cytosol. rxn04780 (EC 3.5.4.-), encoded by 1033983_._3_._peg_._1794.
- H2O + H+ + N-Cyclopropylammelide ⇌ Cyanuric acid + Cyclopropylamine in the cytosol. rxn04781 (EC 3.5.4.-), encoded by 1033983_._3_._peg_._1794.
- H2O + Biuret ⇌ NH3 + Allophanate in the cytosol. biuret amidohydrolase (EC 3.5.1.84), encoded by 1033983_._3_._peg_._1090 or 1033983_._3_._peg_._1481.